One subsystem of 2026.10 (emmamglass/ProbioticsAndWomensHealth), a genome-scale metabolic model of Thermoactinomyces vulgaris: 4 reactions and 1 gene.
The model file names no subsystems; reactions are grouped by the subsystem or pathway that their identifiers have in BiGG, VMH, KEGG or MetaCyc, so a group may be only a fragment of its pathway.

reaction | equation | compartment | EC | gene rule | PMID
(-)-Limonene,NADPH:oxygen oxidoreductase (6-hydroxylating) | NADPH + O2 + H+ + Limonene -> (-)-trans-Carveol + H2O + NADP | cytosol | 1.14.13.48 | ag:AAC25032 | -
Carveol Dehydrogenase | NADP + (-)-trans-Carveol <-> Carvol + NADPH + H+ | cytosol | 1.1.1.243 | ag:AAC25032 | -
(-)-Limonene,NADPH:oxygen oxidoreductase (7-hydroxylating) | NADPH + O2 + H+ + Limonene -> Perillyl alcohol + H2O + NADP | cytosol | 1.14.13.49 | ag:AAC25032 | -
Geranyl-Diphosphate Diphosphate-Lyase [Cyclizing, (-)-Endo-Fenchol-Forming] | H2O + Geranyldiphosphate <-> Fenchyl alcohol + PPi + H+ | cytosol | 4.2.3.10 | - | -

Subsystem: Monoterpenoid biosynthesis